Citrate cycle (TCA cycle) in Flavonifractor plautii (metagenomic species pangenome msp_0213)
Subsystem of Gut microbiome atlas model msp_0213, a genome-scale metabolic model of Flavonifractor plautii (metagenomic species pangenome msp_0213). It holds 12 reactions.
The model file names no subsystems; reactions are grouped by the subsystem or pathway that their identifiers have in BiGG, VMH, KEGG or MetaCyc, so a group may be only a fragment of its pathway.

reaction | equation | compartment | EC | gene rule | PMID
Oxalosuccinate:NADP+ oxidoreductase (decarboxylating) | H+ + Oxalosuccinate → CO2 + 2-Oxoglutarate | cytosol | 1.1.1.42 | - | -
2-oxoglutarate:ferredoxin oxidoreductase (decarboxylating) | CoA + 2-Oxoglutarate + 2 Oxidizedferredoxin → CO2 + 2 H+ + Succinyl-CoA + 2 Reducedferredoxin | cytosol | 1.2.7.3 | - | -
Succinate:CoA ligase (ADP-forming) | ATP + CoA + Succinate ⇌ ADP + Phosphate + Succinyl-CoA | cytosol | 6.2.1.4, 6.2.1.5 | - | -
Succinate:CoA ligase (GDP-forming) | CoA + Succinate + GTP ⇌ Phosphate + GDP + Succinyl-CoA | cytosol | 6.2.1.4 | - | -
Succinate:CoA ligase (GDP-forming) | CoA + Succinate + ITP ⇌ Phosphate + Succinyl-CoA + IDP | cytosol | 6.2.1.4 | - | -
Pyruvate:carbon-dioxide ligase (ADP-forming) | ATP + Pyruvate + H2CO3 ⇌ ADP + Phosphate + Oxaloacetate + H+ | cytosol | 6.4.1.1 | - | -
Citrate oxaloacetate-lyase ((pro-3S)-CH2COO- -> acetyl-CoA) | H2O + Acetyl-CoA + Oxaloacetate → CoA + H+ + Citrate | cytosol | 2.3.3.1, 2.3.3.3, 4.1.3.7 | - | -
citrate hydro-lyase | Citrate ⇌ H2O + cis-Aconitate | cytosol | 4.2.1.3, 4.2.1.4 | - | -
isocitrate hydro-lyase | Isocitrate ⇌ H2O + cis-Aconitate | cytosol | 4.2.1.3 | - | -
(S)-Malate hydro-lyase | L-Malate ⇌ H2O + Fumarate | cytosol | 4.2.1.2 | - | -
Succinate:ubiquinone oxidoreductase | Succinate + Q ⇌ Fumarate + QH2 | cytosol | 1.3.5.1 | - | -
Isocitrate:NADP+ oxidoreductase (decarboxylating) | NADPH + H+ + Oxalosuccinate → NADP + Isocitrate | cytosol | 1.1.1.42 | - | -